MethanosarcinaMazei.mdl (vicru93/Community-scale-metabolic-modelling-in-AD): Riboflavin metabolism
Organism: an organism or community that the file does not name
10 reactions and 13 genes.
The model file names no subsystems; reactions are grouped by the subsystem or pathway that their identifiers have in BiGG, VMH, KEGG or MetaCyc, so a group may be only a fragment of its pathway.

- D-Ribulose5-phosphate => Formate + H+ + 3-4-dihydroxy-2-butanone4-phosphate in the cytosol. D-ribulose 5-phosphate formate-lyase (L-3,4-dihydroxybutan-2-one 4-phosphate-forming) (EC 4.1.99.12), encoded by Methanosarcina_Mazei_REF.CDS.3711_mRNA and Methanosarcina_Mazei_REF.CDS.3711.
- 4--1-D-Ribitylamino-5-aminouracil + 3-4-dihydroxy-2-butanone4-phosphate => 2 H2O + Phosphate + H+ + 6-7-Dimethyl-8--1-D-ribityllumazine in the cytosol. 5-amino-6-(D-ribitylamino)uracil butanedionetransferase (EC 2.5.1.78), encoded by Methanosarcina_Mazei_REF.CDS.1314_mRNA and Methanosarcina_Mazei_REF.CDS.1314.
- H+ + 2 6-7-Dimethyl-8--1-D-ribityllumazine => Riboflavin + 4--1-D-Ribitylamino-5-aminouracil in the cytosol. 6,7-Dimethyl-8-(1-D-ribityl)lumazine:6,7-dimethyl-8-(1-D-ribityl)lumazine 2,3-butanediyltransferase (EC 2.5.1.9), encoded by Methanosarcina_Mazei_REF.CDS.1313_mRNA and Methanosarcina_Mazei_REF.CDS.1313.
- CTP + Riboflavin => FMN + H+ + CDP in the cytosol. CTP:riboflavin 5'-phosphotransferase (EC 2.7.1.161), encoded by Methanosarcina_Mazei_REF.CDS.3712.
- ATP + FMN => PPi + FAD in the cytosol. ATP:FMN adenylyltransferase (EC 2.7.7.2), encoded by Methanosarcina_Mazei_REF.CDS.1316 and Methanosarcina_Mazei_REF.CDS.1316_mRNA.
- 3 H2O + GTP => PPi + Formate + 3 H+ + 2,5-Diamino-6-(5'-phosphoribosylamino)-4-pyrimidineone in the cytosol. GTP 7,8-8,9-dihydrolase (diphosphate-forming) (EC 3.5.4.25), no gene assigned.
- NADH + H+ + 2,5-Diamino-6-(5'-phosphoribosylamino)-4-pyrimidineone <=> NAD + 2,5-diamino-6-ribitylamino-4(3H)-pyrimidinone 5'-phosphate in the cytosol. 2,5-diamino-6-(5-phospho-D-ribitylamino)pyrimidin-4(3H)-one:NAD+ 1'-oxidoreductase (EC 1.1.1.302), encoded by Methanosarcina_Mazei_REF.CDS.592_mRNA and Methanosarcina_Mazei_REF.CDS.592.
- H2O + H+ + 2,5-diamino-6-ribitylamino-4(3H)-pyrimidinone 5'-phosphate => NH3 + 5-Amino-6--5-phosphoribitylaminouracil in the cytosol. 2,5-diamino-6-ribitylamino-4(3H)-pyrimidinone 5'-phosphate deaminase (EC 3.5.4.-), no gene assigned.
- NADP + 5-Amino-6--5-phosphoribitylaminouracil <=> NADPH + H+ + 5-Amino-6--5-phosphoribosylaminouracil in the cytosol. 5-amino-6-(5-phosphoribitylamino)uracil:NADP+ 1'-oxidoreductase (EC 1.1.1.193), encoded by Methanosarcina_Mazei_REF.CDS.297_mRNA and Methanosarcina_Mazei_REF.CDS.297.
- H2O + 5-Amino-6--5-phosphoribitylaminouracil => Phosphate + 4--1-D-Ribitylamino-5-aminouracil in the cytosol. pyrimidine phosphatase (EC 3.1.3.-, 3.1.3.104), no gene assigned.

Genes: Methanosarcina_Mazei_REF.CDS.3712, Methanosarcina_Mazei_REF.CDS.3711_mRNA, Methanosarcina_Mazei_REF.CDS.3711, Methanosarcina_Mazei_REF.CDS.1314_mRNA, Methanosarcina_Mazei_REF.CDS.1314, Methanosarcina_Mazei_REF.CDS.1313_mRNA, Methanosarcina_Mazei_REF.CDS.1313, Methanosarcina_Mazei_REF.CDS.1316, Methanosarcina_Mazei_REF.CDS.1316_mRNA, Methanosarcina_Mazei_REF.CDS.297_mRNA, Methanosarcina_Mazei_REF.CDS.297, Methanosarcina_Mazei_REF.CDS.592_mRNA, Methanosarcina_Mazei_REF.CDS.592